One subsystem of Achromobacter xylosoxidans GCA_001276035.1 (cristalzucsd/Achromobacter_xylosoxidans), a genome-scale metabolic model of Achromobacter xylosoxidans: 17 reactions and 20 genes.
The model file names no subsystems; reactions are grouped by the subsystem or pathway that their identifiers have in BiGG, VMH, KEGG or MetaCyc, so a group may be only a fragment of its pathway.

- L-Homoserine + Succinyl-CoA -> O-Succinyl-L-homoserine + CoA in the cytoplasm. Homoserine O-succinyltransferase (EC 2.3.1.46), no gene assigned.
- L-Cysteine + O-Succinyl-L-homoserine -> H+ + L-Cystathionine + Succinate in the cytoplasm. O-succinylhomoserine lyase (L-cysteine) (EC 2.5.1.48), encoded by G_KOQ38260__46__1.
- L-Cystathionine + H2O -> Ammonium + Pyruvate + L-Homocysteine in the cytoplasm. Cystathionine b-lyase (EC 4.4.1.8), encoded by G_KOQ53904__46__1 or G_KOQ47100__46__1 or G_KOQ54370__46__1 or G_KOQ47495__46__1.
- 5-Methyltetrahydrofolate + L-Homocysteine -> H+ + L-Methionine + 5,6,7,8-Tetrahydrofolate in the cytoplasm. Methionine synthase (EC 2.1.1.13), encoded by G_KOQ54118__46__1 or G_KOQ49424__46__1 or G_KOQ45311__46__1 or G_KOQ48171__46__1.
- L-Methionine + ATP + H2O -> Phosphate + S-Adenosyl-L-methionine + Diphosphate in the cytoplasm. Methionine adenosyltransferase (EC 2.5.1.6), encoded by G_KOQ53140__46__1.
- L-Methionine + Hydrogen peroxide -> H2O + L-methionine-R-sulfoxide in the cytoplasm. Methionine oxidation 2 (spontaneous), encoded by G_KOQ39343__46__1 or G_KOQ54104__46__1.
- Reduced thioredoxin + L-methionine-R-sulfoxide -> L-Methionine + Oxidized thioredoxin + H2O in the cytoplasm. L-methionine-R-sulfoxide reductase (EC 1.8.4.14), encoded by G_KOQ52548__46__1 or G_KOQ51594__46__1 or G_KOQ43720__46__1 or (G_KOQ52548__46__1 and G_KOQ51594__46__1) or G_KOQ37523__46__1 or G_KOQ50914__46__1.
- Acetyl-CoA + L-Methionine <-> H+ + N-Acetylmethionine + CoA in the cytoplasm. L-amino acid N-acyltransferase, encoded by G_KOQ47231__46__1.
- L-Methionine + Hydrogen peroxide -> H2O + L-Methionine Sulfoxide in the cytoplasm. Methionine oxidation (spontaneous), encoded by G_KOQ46369__46__1.
- Reduced thioredoxin + L-Methionine Sulfoxide -> L-Methionine + Oxidized thioredoxin + H2O in the cytoplasm. L-methionine-S-oxide reductase (EC 1.8.4.14, 1.8.4.13), encoded by G_KOQ52548__46__1 or G_KOQ51594__46__1 or G_KOQ43720__46__1 or (G_KOQ52548__46__1 and G_KOQ51594__46__1) or G_KOQ37523__46__1 or G_KOQ50914__46__1.
- S-Adenosyl-L-homocysteine + H2O -> S-Ribosyl-L-homocysteine + Adenine in the cytoplasm. S-adenosylhomocysteine nucleosidase (EC 3.2.2.9), no gene assigned.
- S-Ribosyl-L-homocysteine -> 4,5-dihydroxy-2,3-pentanedione + L-Homocysteine in the cytoplasm. S-ribosylhomocysteine cleavage enzyme (EC 4.4.1.21), no gene assigned.
- 4,5-dihydroxy-2,3-pentanedione + ATP -> H+ + ADP + (4S)-4-hydroxy-5-phosphonooxypentane-2,3-dione in the cytoplasm. Autoinducer-2 kinase, encoded by G_KOQ42145__46__1.
- (4S)-4-hydroxy-5-phosphonooxypentane-2,3-dione -> 3-hydroxy-5-phosphonooxypentane-2,4-dione in the cytoplasm. Phospho-AI-2 isomerase, no gene assigned.
- 3-hydroxy-5-phosphonooxypentane-2,4-dione + CoA -> Dihydroxyacetone phosphate + Acetyl-CoA in the cytoplasm. 3-hydroxy-2,4-pentadione 5-phosphate thiolase, no gene assigned.
- 4,5-dihydroxy-2,3-pentanedione -> (2R,4S)-2-methyl-2,4-dihydroxydihydrofuran-3-one in the cytoplasm. 4,5-dihydroxy-2,3-pentanedione cyclization (spontaneous), spontaneous (no gene).
- (2R,4S)-2-methyl-2,4-dihydroxydihydrofuran-3-one + H2O -> (2R,4S)-2-methyl-2,3,3,4-tetrahydroxytetrahydrofuran in the cytoplasm. (2R,4S)-2-methyl-2,3,3,4-tetrahydroxytetrahydrofuran synthesis (spontaneous), spontaneous (no gene).

Genes: G_KOQ53140__46__1, G_KOQ53904__46__1, G_KOQ47100__46__1, G_KOQ54370__46__1, G_KOQ47495__46__1, G_KOQ54118__46__1, G_KOQ49424__46__1, G_KOQ45311__46__1, G_KOQ48171__46__1, G_KOQ52548__46__1, G_KOQ51594__46__1, G_KOQ43720__46__1, G_KOQ37523__46__1, G_KOQ50914__46__1, G_KOQ39343__46__1, G_KOQ54104__46__1, G_KOQ42145__46__1, G_KOQ47231__46__1, G_KOQ46369__46__1, G_KOQ38260__46__1

Subsystem: Methionine Metabolism